One subsystem of AGORA2 Lactobacillus paracasei subsp paracasei Lpp225, a genome-scale metabolic model of Lactobacillus paracasei subsp paracasei Lpp225, version 2.01: 6 reactions and 10 genes.
Reactions are grouped by the subsystem they have in other AGORA2 strains.

1. 4-Hydroxy-L-threonine synthase, EC 4.2.3.1
   Water + O-Phospho-4-hydroxy-L-threonine -> 4-Hydroxy-L-threonine + hydrogenphosphate  (cytoplasm)
   Genes: WP_016388220.1 or LPP225_RS06210
   MetaNetX MNXR239

2. 4-Hydroxy-L-threonine decarboxylase
   4-Hydroxy-L-threonine + proton <-> 3-Aminopropane-1,2-diol + Carbon dioxide  (cytoplasm)
   Genes: WP_003568058.1

3. Erythronate 4-phosphate (4per) dehydrogenase, EC 1.1.1.290
   4-Phospho-D-erythronate + Nicotinamide adenine dinucleotide <-> proton + Nicotinamide adenine dinucleotide - reduced + 2-Oxo-3-hydroxy-4-phosphobutanoate  (cytoplasm)
   Genes: 1256225.3.3077_4.peg or 1256225.3.50_4.peg
   MetaNetX MNXR4160

4. Pyridoxamine Kinase, EC 2.7.1.35
   ATP + Pyridoxamine -> ADP + proton + Pyridoxamine 5-phosphate  (cytoplasm)
   Genes: WP_003573834.1 or LPP225_RS02065 or WP_016388219.1 or LPP225_RS06215
   Rhea 25107; KEGG R02493; MetaNetX MNXR103357

5. Pyridoxal Kinase, EC 2.7.1.35
   ATP + Pyridoxal -> ADP + proton + Pyridoxal 5-phosphate  (cytoplasm)
   Genes: 1256225.3.2594_11.peg
   Rhea 10227; KEGG R00174; MetaNetX MNXR103361

6. Pyridoxine Kinase, EC 2.7.1.35
   ATP + Pyridoxine -> ADP + proton + Pyridoxine 5-phosphate  (cytoplasm)
   Genes: WP_003573834.1 or LPP225_RS02065 or LPP225_RS06215 or WP_016388219.1
   Rhea 25111; KEGG R01909; MetaNetX MNXR103362

Genes: WP_016388220.1, LPP225_RS06210, WP_003568058.1, 1256225.3.3077_4.peg, 1256225.3.50_4.peg, WP_003573834.1, LPP225_RS02065, WP_016388219.1, LPP225_RS06215, 1256225.3.2594_11.peg

Subsystem: Vitamin B6 metabolism